Porphyrin and chlorophyll metabolism in Desulfolucanica intricata
Subsystem of 1285191.0 (lanl/friendlyNets), a genome-scale metabolic model of Desulfolucanica intricata. It holds 34 reactions and 30 genes.
The model file names no subsystems; reactions are grouped by the subsystem or pathway that their identifiers have in BiGG, VMH, KEGG or MetaCyc, so a group may be only a fragment of its pathway.

1. ATP:cob(I)yrinic acid-a,c-diamide Cobeta-adenosyltransferase, EC 2.5.1.17
   Cob(I)yrinate diamide + ATP + H+ -> Triphosphate + Adenosyl cobyrinate diamide  (cytosol)
   Genes: WP_066634243.1

2. adenosylcobyric acid synthase (glutamine-hydrolysing), EC 6.3.5.10
   4 H2O + 4 ATP + 4 L-Glutamine + Adenosyl cobyrinate diamide -> 4 ADP + 4 Phosphate + 4 L-Glutamate + 4 H+ + Adenosylcobyric acid  (cytosol)
   Genes: WP_066635439.1

3. L-Glutamate:tRNA(Glu) ligase (AMP-forming), EC 6.1.1.17, 6.1.1.24
   tRNA-Glu + ATP + L-Glutamate -> L-Glutamyl-tRNA-Glu + PPi + AMP + H+  (cytosol)
   Genes: WP_066640550.1 or WP_066640550.1

4. L-glutamate-semialdehyde: NADP+ oxidoreductase(L-glutamyl-tRNA(Glu)-forming), EC 1.2.1.70
   NADPH + H+ + L-Glutamyl-tRNA-Glu <-> NADP + L-Glutamate1-semialdehyde + tRNA-Glu  (cytosol)
   Genes: WP_066635966.1

5. (S)-4-Amino-5-oxopentanoate 4,5-aminomutase, EC 5.4.3.8
   5-Aminolevulinate <-> L-Glutamate1-semialdehyde  (cytosol)
   Genes: WP_066635949.1

6. adenosylcobyric acid:(R)-1-aminopropan-2-yl phosphate ligase, EC 6.3.1.10
   (R)-1-Aminopropan-2-yl phosphate + Adenosylcobyric acid + ATP -> Adenosyl cobinamide phosphate + ADP + Phosphate + H+  (cytosol)
   Genes: WP_066635448.1

7. Adenosyl cobinamide phosphate guanyltransferase, EC 2.7.7.62
   GTP + Adenosyl cobinamide phosphate -> Adenosylcobinamide-GDP + PPi + H+  (cytosol)
   Genes: WP_066635436.1

8. Adenosylcobalamin 5'-phosphate synthase, EC 2.7.8.26
   alpha-Ribazole + Adenosylcobinamide-GDP <-> Calomide + H+ + GMP  (cytosol)
   Genes: WP_066635450.1

9. adenosylcobinamide amidohydrolase, EC 3.5.1.90
   1-Aminopropan-2-ol + Adenosylcobyric acid <-> H2O + Adenosyl cobinamide  (cytosol)
   Genes: WP_066640609.1

10. Adenosyl cobinamide kinase, EC 2.7.1.156
   Adenosyl cobinamide + ATP -> ADP + H+ + Adenosyl cobinamide phosphate  (cytosol)
   Genes: WP_066635436.1

11. rxn04413, EC 2.7.1.156
   GTP + Adenosyl cobinamide -> GDP + H+ + Adenosyl cobinamide phosphate  (cytosol)
   Genes: WP_066635436.1

12. adenosylcobyric acid:(R)-1-aminopropan-2-ol ligase (ADP-forming), EC 6.3.1.10
   ATP + 1-Aminopropan-2-ol + Adenosylcobyric acid -> ADP + Phosphate + H+ + Adenosyl cobinamide  (cytosol)
   Genes: WP_066635448.1

13. 5-aminolevulinate hydro-lyase (adding 5-aminolevulinate and cyclizing; porphobilinogen-forming), EC 4.2.1.24
   2 5-Aminolevulinate -> 2 H2O + H+ + Porphobilinogen  (cytosol)
   Genes: WP_082788982.1

14. porphobilinogen:(4-[2-carboxyethyl]-3-[carboxymethyl]pyrrol-2-yl)methyltransferase (hydrolysing), EC 2.5.1.61, 4.3.1.8
   4 Porphobilinogen + H2O -> Hydroxymethylbilane + 4 NH3  (cytosol)
   Genes: WP_066635964.1

15. Hydroxymethylbilane hydro-lyase(cyclizing), EC 4.2.1.75
   Hydroxymethylbilane <-> UroporphyrinogenIII + H2O  (cytosol)
   Genes: WP_066635962.1

16. S-Adenosyl-L-methionine:uroporphyrin-III C-methyltransferase, EC 1.3.1.76
   Precorrin 2 + NAD <-> Sirohydrochlorin + NADH + 2 H+  (cytosol)
   Genes: WP_066635968.1

17. sirohydrochlorin cobalt-lyase, EC 4.99.1.3
   Co2+ + Sirohydrochlorin <-> Cobalt-precorrin 2 + 2 H+  (cytosol)
   Genes: WP_238455607.1

18. S-adenosyl-L-methionine:cobalt-factor-II C20-methyltransferase, EC 2.1.1.151
   S-Adenosyl-L-methionine + Cobalt-precorrin 2 <-> Cobalt-factor III + S-Adenosyl-homocysteine + H+  (cytosol)
   Genes: WP_066635854.1

19. cobalt-precorrin-4 methyltransferase, EC 2.1.1.133
   S-Adenosyl-L-methionine + Cobalt-precorrin 4 <-> S-Adenosyl-homocysteine + Cobalt-precorrin 5 + H+  (cytosol)
   Genes: WP_066635852.1

20. S-adenosyl-L-methionine:cobalt-precorrin-5B (C1)-methyltransferase, EC 2.1.1.195
   S-Adenosyl-L-methionine + Cobalt-precorrin 5B <-> Cobalt-precorrin 6 + S-Adenosyl-homocysteine + H+  (cytosol)
   Genes: WP_066635860.1

21. precorrin-3B C17-methyltransferase, EC 2.1.1.131
   Cobalt-precorrin 3 + S-Adenosyl-L-methionine <-> S-Adenosyl-homocysteine + Cobalt-precorrin 4  (cytosol)
   Genes: WP_082788979.1

22. S-adenosyl-L-methionine:cobalt-precorrin-7 C5-methyltransferase, EC 2.1.1.289
   S-Adenosyl-L-methionine + Cobalt-precorrin 7 <-> S-Adenosyl-homocysteine + H+ + Cobalt-precorrin 8  (cytosol)
   Genes: WP_082788980.1

23. precorrin-8X methylmutase, EC 5.4.1.2, 5.4.99.60
   Cobalt-precorrin 8 + 2 H+ <-> Cobyrinate  (cytosol)
   Genes: WP_238455593.1 or WP_238455594.1 or WP_114638029.1

24. cobyrinate:L-glutamine amido-ligase (ADP-forming), EC 6.3.5.11
   2 H2O + 2 ATP + 2 L-Glutamine + Cobyrinate -> Cob(II)yrinate diamide + 2 ADP + 2 Phosphate + 2 L-Glutamate + 2 H+  (cytosol)
   Genes: WP_066634108.1 or WP_066635994.1 or WP_066635449.1

25. precorrin-6A reductase, EC 1.3.1.54
   NADPH + H+ + Cobalt-precorrin 6 <-> Cobalt-precorrin 6B + NADP  (cytosol)
   Genes: WP_066635845.1

26. cobalt-precorrin 5A acylhydrolase, EC 3.7.1.12
   H2O + Cobalt-precorrin 5 <-> Cobalt-precorrin 5B + Acetaldehyde  (cytosol)
   Genes: WP_066635850.1

27. S-Adenosyl-L-methionine:uroporphyrin-III C-methyltransferase, EC 4.99.1.4
   Siroheme + 2 H+ <-> Sirohydrochlorin + Fe2+  (cytosol)
   Genes: WP_066635968.1

28. L-threonine-O-3-phosphate carboxy-lyase, EC 4.1.1.81
   L-Threonine phosphate + H+ -> CO2 + (R)-1-Aminopropan-2-yl phosphate  (cytosol)
   Genes: WP_066635451.1

29. ATP:cobinamide Cobeta-adenosyltransferase, EC 2.5.1.17
   Cobinamide + ATP + H+ -> Triphosphate + Adenosyl cobinamide  (cytosol)
   Genes: WP_066634243.1

30. ATP:cob(I)alamin Co-beta-adenosyltransferase, EC 2.5.1.17
   ATP + Cbl -> Calomide + Triphosphate  (cytosol)
   Genes: WP_066634243.1

31. Nicotinate-nucleotide:dimethylbenzimidazole phospho-D-ribosyltransferase, EC 2.4.2.21
   Dimethylbenzimidazole + Nicotinate ribonucleotide <-> H+ + Niacin + alpha-Ribazole 5'-phosphate  (cytosol)
   Genes: WP_066634555.1

32. alpha-ribazole 5-phosphate phosphatase, EC 3.1.3.73
   alpha-Ribazole 5'-phosphate + H2O -> alpha-Ribazole + Phosphate  (cytosol)
   Genes: WP_066633464.1

33. S-adenosyl-L-methionine:precorrin-7 C15-methyltransferase (C-12-decarboxylating), EC 2.1.1.196
   Cobalt-precorrin 7 + S-Adenosyl-L-methionine -> CO2 + S-Adenosyl-homocysteine + Cobalt-precorrin 8  (cytosol)
   Genes: WP_082788980.1

34. 7(1)-hydroxychlorophyll-a:NADP+ oxidoreductase, EC 1.1.1.294
   7(1)-Hydroxychlorophyll a + NADP -> Chlorophyll b + NADPH + H+  (cytosol)

Genes: WP_066635852.1, WP_066635448.1, WP_066635964.1, WP_066635962.1, WP_066634243.1, WP_066640550.1, WP_082788982.1, WP_066635968.1, WP_066635451.1, WP_066635436.1, WP_066635949.1, WP_066635439.1, WP_238455593.1, WP_238455594.1, WP_114638029.1, WP_066635850.1, WP_238455607.1, WP_066635860.1, WP_066633464.1, WP_066635450.1, WP_066640609.1, WP_066634108.1, WP_066635994.1, WP_066635449.1, WP_066634555.1, WP_082788979.1, WP_082788980.1, WP_066635966.1, WP_066635845.1, WP_066635854.1